One subsystem of Path2Models BMID000000142236, a genome-scale metabolic model of Listeria monocytogenes serotype 7 str. SLCC2482: 32 reactions and 41 genes.
The model assigns no subsystems; reactions are grouped by the KEGG pathway of their KEGG reaction, so a group may be only a fragment of its pathway. Arrows are two-way because the pipeline did not curate directions.

reaction | equation | compartment | EC | gene rule | PMID
Acetyl-CoA:acetyl-CoA C-acetyltransferase | CoA + acetoacetyl-CoA(4-) <-> 2 acetyl-CoA(4-) | intracellular | 2.3.1.16, 2.3.1.9 | LMOSLCC2482_1469 | -
acetyl-CoA:enzyme N6-(dihydrolipoyl)lysine S-acetyltransferase | dihydrolipoylprotein + acetyl-CoA(4-) <-> CoA + [Dihydrolipoyllysine-residue acetyltransferase] S-acetyldihydrolipoyllysine | intracellular | 2.3.1.12 | LMOSLCC2482_1101 or LMOSLCC2482_1099 or LMOSLCC2482_1100 or LMOSLCC2482_1102 or LMOSLCC2482_1423 | -
R03270 | H(+) + [Dihydrolipoyllysine-residue acetyltransferase] S-acetyldihydrolipoyllysine + Thiamine diphosphate <-> 2-Hydroxyethyl-ThPP + Enzyme N6-(lipoyl)lysine | intracellular | 1.2.4.1 | LMOSLCC2482_1099 or LMOSLCC2482_1100 or LMOSLCC2482_1101 or LMOSLCC2482_1102 or LMOSLCC2482_1423 | -
pyruvate:thiamin diphosphate acetaldehydetransferase (decarboxylating) | H(+) + H(+) + pyruvate + Thiamine diphosphate <-> CO(2) + 2-Hydroxyethyl-ThPP | intracellular | 1.2.4.1, 2.2.1.6, 4.1.1.1 | LMOSLCC2482_1099 or LMOSLCC2482_1100 or LMOSLCC2482_2040 or LMOSLCC2482_2041 or LMOSLCC2482_2062 or LMOSLCC2482_1101 or LMOSLCC2482_1102 or LMOSLCC2482_1423 | -
(S)-malate:NAD+ oxidoreductase (decarboxylating) | NAD(+) + (S)-malate <-> NADH(2-) + CO(2) + pyruvate | intracellular | 1.1.1.38, 1.1.1.39, 1.1.1.40, 4.1.1.3 | LMOSLCC2482_1976 | -
Pyruvate:oxygen 2-oxidoreductase (phosphorylating) | H(+) + pyruvate + dioxygen + phosphate <-> CO(2) + hydrogen peroxide + acetyl phosphate(2-) | intracellular | 1.2.3.3 | LMOSLCC2482_0778 | -
acetyl-CoA:phosphate acetyltransferase | CoA + acetyl phosphate(2-) <-> acetyl-CoA(4-) + phosphate | intracellular | 2.3.1.8 | LMOSLCC2482_2164 | -
acetyl-CoA:3-methyl-2-oxobutanoate C-acetyltransferase (thioester-hydrolysing, carboxymethyl-forming) | H2O + acetyl-CoA(4-) + 3-methyl-2-oxobutanoate <-> H(+) + CoA + (2S)-2-isopropylmalate(2-) | intracellular | 2.3.3.13, 4.1.3.12 | LMOSLCC2482_2043 | -
acetaldehyde:NAD+ oxidoreductase (CoA-acetylating) | H(+) + NADH(2-) + acetyl-CoA(4-) <-> CoA + acetaldehyde + NAD(+) | intracellular | 1.2.1.10 | LMOSLCC2482_1695 | -
(S)-Lactate:NAD+ oxidoreductase | H(+) + NADH(2-) + pyruvate <-> (S)-lactate + NAD(+) | intracellular | 1.1.1.27 | LMOSLCC2482_0210 or LMOSLCC2482_1589 or LMOSLCC2482_1730 | -
(S)-Lactate:ferricytochrome-c 2-oxidoreductase | 2 H(+) + pyruvate + 2 ferrocytochrome c <-> (S)-lactate + 2 ferricytochrome c | intracellular | 1.1.2.3 | LMOSLCC2482_0210 or LMOSLCC2482_1589 or LMOSLCC2482_1730 | -
(S)-Lactate:oxaloacetate oxidoreductase | pyruvate + (S)-malate <-> (S)-lactate + oxaloacetate | intracellular | 1.1.99.7 | LMOSLCC2482_0210 or LMOSLCC2482_1589 or LMOSLCC2482_1730 | -
Pyruvate:carbon-dioxide ligase (ADP-forming) | pyruvate + ATP + bicarbonate <-> H(+) + oxaloacetate + ADP + phosphate | intracellular | 6.4.1.1 | LMOSLCC2482_1115 | -
oxaloacetate carboxy-lyase (pyruvate-forming) | H(+) + oxaloacetate <-> CO(2) + pyruvate | intracellular | 1.1.1.38, 1.1.1.40, 4.1.1.-, 4.1.1.3 | LMOSLCC2482_1115 | -
pyruvate:ferredoxin 2-oxidoreductase (CoA-acetylating) | H(+) + CO(2) + reduced ferredoxin + acetyl-CoA(4-) <-> CoA + oxidized ferredoxin + pyruvate | intracellular | 1.2.7.-, 1.2.7.1 | LMOSLCC2482_1099 or LMOSLCC2482_1100 or LMOSLCC2482_1101 or LMOSLCC2482_1102 or LMOSLCC2482_1423 or LMOSLCC2482_1460 or LMOSLCC2482_1978 or LMOSLCC2482_0870 | -
ATP:pyruvate 2-O-phosphotransferase | pyruvate + ATP <-> H(+) + ADP + phosphoenolpyruvate | intracellular | 2.7.1.40 | LMOSLCC2482_1627 or LMOSLCC2482_1990 or LMOSLCC2482_0418 | -
ATP:pyruvate,phosphate phosphotransferase | pyruvate + ATP + phosphate <-> H(+) + diphosphate(3-) + AMP + phosphoenolpyruvate | intracellular | 2.7.9.1 | LMOSLCC2482_1929 | -
ATP:pyruvate,water phosphotransferase | H2O + pyruvate + ATP <-> 2 H(+) + AMP + phosphoenolpyruvate + phosphate | intracellular | 2.7.9.2 | LMOSLCC2482_0418 or LMOSLCC2482_1627 | -
NTP:pyruvate O2-phosphotransferase | pyruvate + ribonucleoside triphosphate <-> ribonucleoside diphosphate + phosphoenolpyruvate | intracellular | 2.7.1.40 | LMOSLCC2482_1627 or LMOSLCC2482_0418 | -
ATP:acetate adenylyltransferase | H(+) + acetate + ATP <-> diphosphate(3-) + acetyl AMP | intracellular | 6.2.1.1 | LMOSLCC2482_2742 | -
acetyl adenylate:CoA acetyltransferase | H(+) + AMP + acetyl-CoA(4-) <-> CoA + acetyl AMP | intracellular | 6.2.1.1 | LMOSLCC2482_2742 | -
diphosphate:acetate phosphotransferase | acetyl phosphate(2-) + phosphate <-> diphosphate(3-) + acetate | intracellular | 2.7.2.12 | LMOSLCC2482_1207 or LMOSLCC2482_1638 | -
ATP:acetate phosphotransferase | acetyl phosphate(2-) + ADP <-> acetate + ATP | intracellular | 2.7.2.1, 2.7.2.15 | LMOSLCC2482_1207 or LMOSLCC2482_1638 | -
Acetyl-CoA:propanoate CoA-transferase | acetate + propionyl-CoA(4-) <-> acetyl-CoA(4-) + propionate | intracellular | 2.8.3.1 | LMOSLCC2482_2236 | -
Acetyl-CoA:formate C-acetyltransferase | CoA + pyruvate <-> acetyl-CoA(4-) + formate | intracellular | 1.97.1.4, 2.3.1.54 | LMOSLCC2482_1460 or LMOSLCC2482_1978 or LMOSLCC2482_1099 or LMOSLCC2482_1100 or LMOSLCC2482_1101 or LMOSLCC2482_1102 or LMOSLCC2482_1423 | -
Acetyl-CoA:carbon-dioxide ligase (ADP-forming) | H(+) + malonyl-CoA(5-) + ADP + phosphate <-> acetyl-CoA(4-) + ATP + bicarbonate | intracellular | 6.4.1.2 | LMOSLCC2482_1408 or LMOSLCC2482_1409 or LMOSLCC2482_1629 or LMOSLCC2482_1630 | -
Acetate:CoA ligase (ADP-forming) | CoA + acetate + ATP <-> acetyl-CoA(4-) + ADP + phosphate | intracellular | 6.2.1.13 | LMOSLCC2482_2742 | -
Acetyl phosphate phosphohydrolase | H2O + acetyl phosphate(2-) <-> H(+) + acetate + phosphate | intracellular | 3.6.1.7 | LMOSLCC2482_1434 | -
enzyme N6-(dihydrolipoyl)lysine:NAD+ oxidoreductase | H(+) + NADH(2-) + Enzyme N6-(lipoyl)lysine <-> dihydrolipoylprotein + NAD(+) | intracellular | 1.8.1.4 | LMOSLCC2482_1102 or LMOSLCC2482_1423 or LMOSLCC2482_1424 or LMOSLCC2482_1425 or LMOSLCC2482_1426 or LMOSLCC2482_1099 or LMOSLCC2482_1100 or LMOSLCC2482_1101 | -
(R)-S-Lactoylglutathione methylglyoxal-lyase (isomerizing) | methylglyoxal + glutathione <-> (R)-S-lactoylglutathionate(1-) | intracellular | 4.4.1.5 | LMOSLCC2482_0414 or LMOSLCC2482_2232 | -
Succinate:ubiquinone oxidoreductase | succinate(2-) + Ubiquinone <-> Ubiquinol + fumarate(2-) | intracellular | 1.3.5.1 | LMOSLCC2482_0358 | -
(S)-malate hydro-lyase (fumarate-forming) | H2O + fumarate(2-) <-> (S)-malate | intracellular | 4.2.1.2 | LMOSLCC2482_2291 | -

Genes: LMOSLCC2482_1099, LMOSLCC2482_1100, LMOSLCC2482_2040, LMOSLCC2482_2041, LMOSLCC2482_2062, LMOSLCC2482_1101, LMOSLCC2482_1102, LMOSLCC2482_1423, LMOSLCC2482_0210, LMOSLCC2482_1589, LMOSLCC2482_1730, LMOSLCC2482_1627, LMOSLCC2482_1990, LMOSLCC2482_0418, LMOSLCC2482_1424, LMOSLCC2482_1425, LMOSLCC2482_1426, LMOSLCC2482_2291, LMOSLCC2482_1115, LMOSLCC2482_1469, LMOSLCC2482_2043, LMOSLCC2482_1695, LMOSLCC2482_2164, LMOSLCC2482_1207, LMOSLCC2482_1638, LMOSLCC2482_1929, LMOSLCC2482_0414, LMOSLCC2482_2232, LMOSLCC2482_1976, LMOSLCC2482_1460, LMOSLCC2482_1978, LMOSLCC2482_0778, LMOSLCC2482_2742, LMOSLCC2482_2236, LMOSLCC2482_1408, LMOSLCC2482_1409, LMOSLCC2482_1629, LMOSLCC2482_1630, LMOSLCC2482_1434, LMOSLCC2482_0870, LMOSLCC2482_0358

Subsystem: Pyruvate metabolism